One subsystem of results_no_weight_file (opencobra/cobratoolbox), a genome-scale metabolic model of Escherichia coli str. K-12 substr. MG1655: 3 reactions.
The model file names no subsystems; reactions are grouped by the subsystem or pathway that their identifiers have in BiGG, VMH, KEGG or MetaCyc, so a group may be only a fragment of its pathway.

reaction | equation | compartment | EC | gene rule | PMID
(R)[or (S)]-propane-1,2-diol:NAD+ oxidoreductase | NAD+ + (2S)-propane-1,2-diol <-> H+ + NADH + L-Lactaldehyde | cytosol | - | - | -
(R)[or (S)]-propane-1,2-diol:NAD+ oxidoreductase | NAD+ + (2S)-propane-1,2-diol <-> H+ + NADH + L-Lactaldehyde | extracellular space | - | - | -
(R)[or (S)]-propane-1,2-diol:NAD+ oxidoreductase | NAD+ + (2S)-propane-1,2-diol <-> H+ + NADH + L-Lactaldehyde | periplasm | - | - | -

Subsystem: superpathway of fucose and rhamnose degradation